Valine, leucine and isoleucine biosynthesis in Kluyveromyces marxianus
Subsystem of The Consensus Genome-Scale Metabolic Model of Kluyveromyces marxianus (LabFisUFV/KmarxianusEthanol), a genome-scale metabolic model of Kluyveromyces marxianus. It holds 34 reactions and 12 genes.

1. L-Valine:tRNAVal ligase (AMP-forming), EC 6.1.1.9
   ATP + L-valine + tRNA(Val), cytoplasmic + 2.84772 prot_W0TCE4 → AMP + diphosphate + Val-tRNA(Val)  (cytoplasm)
   Genes: VAS1 [KLMA_50431]

2. L-Valine:tRNAVal ligase (AMP-forming), EC 6.1.1.9
   ATP [mitochondrion] + L-valine [mitochondrion] + tRNA(Val), mitochondrial [mitochondrion] + 2.84772 prot_W0TCE4 [cytoplasm] → AMP [mitochondrion] + diphosphate [mitochondrion] + Val-tRNA(Val) [mitochondrion]
   Genes: VAS1 [KLMA_50431]

3. (2R,3S)-3-methylmalate:NAD+ oxidoreductase, EC 1.1.1.85
   2-oxobutanoate + CO2 + NADH + 0.284637 prot_W0T818 → NAD + D-erythro-3-methylmalate  (cytoplasm)
   Genes: LEU2 [KLMA_20483]

4. (2R,3S)-3-methylmalate:NAD+ oxidoreductase, EC 1.1.1.85
   2-oxobutanoate [mitochondrion] + CO2 [mitochondrion] + NADH [mitochondrion] + 0.284637 prot_W0T818 [cytoplasm] → NAD [mitochondrion] + D-erythro-3-methylmalate [mitochondrion]
   Genes: LEU2 [KLMA_20483]

5. acetyl-CoA:3-methyl-2-oxobutanoate C-acetyltransferase (thioester-hydrolysing, carboxymethyl-forming);, EC 2.3.3.13
   3-methyl-2-oxobutanoate [cytoplasm] + acetyl-CoA [cytoplasm] + H2O [cytoplasm] + 2.34627 prot_W0TE03 [cytoplasm] → 2-isopropylmalate [cytoplasm] + CoA [cytoplasm] + H+ [extracellular]
   Genes: LEU4 [KLMA_50402]

6. acetyl-CoA:3-methyl-2-oxobutanoate C-acetyltransferase (thioester-hydrolysing, carboxymethyl-forming);, EC 2.3.3.13
   3-methyl-2-oxobutanoate [cytoplasm] + acetyl-CoA [cytoplasm] + H2O [cytoplasm] + 0.596407 prot_W0TD08 [cytoplasm] → 2-isopropylmalate [cytoplasm] + CoA [cytoplasm] + H+ [extracellular]
   Genes: LEU4 [KLMA_60226]

7. L-Isoleucine:tRNA(Ile) ligase (AMP-forming), EC 6.1.1.5
   ATP + L-isoleucine + tRNA(Ile), cytoplasmic + 14.5537 prot_W0TH20 → AMP + diphosphate + Ile-tRNA(Ile)  (cytoplasm)
   Genes: ILS1 [KLMA_80369]

8. L-Isoleucine:tRNA(Ile) ligase (AMP-forming), EC 6.1.1.5
   ATP + L-isoleucine + tRNA(Ile), cytoplasmic + 21.8246 prot_W0THS6 → AMP + diphosphate + Ile-tRNA(Ile)  (cytoplasm)
   Genes: ISM1 [KLMA_60393]

9. L-Leucine:tRNA(Leu) ligase (AMP-forming), EC 6.1.1.4
   ATP + L-leucine + tRNA(Leu), cytoplasmic + 4.19804 prot_W0TEU3 → AMP + diphosphate + Leu-tRNA(Leu)  (cytoplasm)
   Genes: CDC60 [KLMA_70017]

10. L-Leucine:tRNA(Leu) ligase (AMP-forming), EC 6.1.1.4
   ATP + L-leucine + tRNA(Leu), cytoplasmic + 4.81155 prot_W0TEZ8 → AMP + diphosphate + Leu-tRNA(Leu)  (cytoplasm)
   Genes: NAM2 [KLMA_70077]

11. pyruvate:2-oxobutanoate acetaldehydetransferase (decarboxylating), EC 2.2.1.6
   2-oxobutanoate [mitochondrion] + H+ [mitochondrion] + pyruvate [mitochondrion] + 1.85064 prot_W0T7M0 [cytoplasm] + 0.79557 prot_W0T8S2 [cytoplasm] → (S)-2-acetyl-2-hydroxybutanoate [mitochondrion] + CO2 [mitochondrion]
   Genes: ILV6 [KLMA_30148] and ILV2 [KLMA_30105]

12. (S)-2-Aceto-2-hydroxybutanoate:NADP+ oxidoreductase (isomerizing), EC 1.1.1.86, 5.4.99.3
   (S)-2-acetyl-2-hydroxybutanoate [mitochondrion] + 6.50476 prot_W0TAV6 [cytoplasm] → (R)-3-hydroxy-3-methyl-2-oxopentanoate [mitochondrion]
   Genes: ILV5 [KLMA_30631]

13. (R)-2,3-Dihydroxy-3-methylpentanoate:NADP+ oxidoreductase (isomerizing) (reversible), EC 1.1.1.86
   H+ [mitochondrion] + NADPH [mitochondrion] + (R)-3-hydroxy-3-methyl-2-oxopentanoate [mitochondrion] + 5.63431 prot_W0TAV6 [cytoplasm] → (2R,3R)-2,3-dihydroxy-3-methylpentanoate [mitochondrion] + NADP(+) [mitochondrion]
   Genes: ILV5 [KLMA_30631]

14. (R)-2,3-Dihydroxy-3-methylpentanoate:NADP+ oxidoreductase (isomerizing), EC 1.1.1.86
   (2R,3R)-2,3-dihydroxy-3-methylpentanoate [mitochondrion] + NADP(+) [mitochondrion] + 5.53242 prot_W0TAV6 [cytoplasm] → H+ [mitochondrion] + NADPH [mitochondrion] + (R)-3-hydroxy-3-methyl-2-oxopentanoate [mitochondrion]
   Genes: ILV5 [KLMA_30631]

15. (S)-2-Aceto-2-hydroxybutanoate:NADP+ oxidoreductase (isomerizing) (reversible), EC 1.1.1.86, 5.4.99.3
   (R)-3-hydroxy-3-methyl-2-oxopentanoate [mitochondrion] + 5.63431 prot_W0TAV6 [cytoplasm] → (S)-2-acetyl-2-hydroxybutanoate [mitochondrion]
   Genes: ILV5 [KLMA_30631]

16. (R)-2,3-Dihydroxy-3-methylpentanoate hydro-lyase, EC 4.2.1.9
   (2R,3R)-2,3-dihydroxy-3-methylpentanoate [mitochondrion] + 11.7551 prot_W0TB52 [cytoplasm] → (S)-3-methyl-2-oxopentanoate [mitochondrion] + H2O [mitochondrion]
   Genes: ILV3 [KLMA_40259]

17. (R)-2,3-Dihydroxy-3-methylbutanoate:NADP+ oxidoreductase (isomerizing), EC 1.1.1.86
   (R)-2,3-dihydroxy-3-methylbutanoate [mitochondrion] + NADP(+) [mitochondrion] + 8.51675 prot_W0TAV6 [cytoplasm] → H+ [mitochondrion] + NADPH [mitochondrion] + 3-hydroxy-3-methyl-2-oxobutanoic acid [mitochondrion]
   Genes: ILV5 [KLMA_30631]

18. (R)-2,3-Dihydroxy-3-methylbutanoate:NADP+ oxidoreductase (isomerizing) (reversible), EC 1.1.1.86
   H+ [mitochondrion] + NADPH [mitochondrion] + 3-hydroxy-3-methyl-2-oxobutanoic acid [mitochondrion] + 10.7307 prot_W0TAV6 [cytoplasm] → (R)-2,3-dihydroxy-3-methylbutanoate [mitochondrion] + NADP(+) [mitochondrion]
   Genes: ILV5 [KLMA_30631]

19. (R)-2,3-Dihydroxy-3-methylbutanoate hydro-lyase, EC 4.2.1.9
   (R)-2,3-dihydroxy-3-methylbutanoate [mitochondrion] + 8.06727 prot_W0TB52 [cytoplasm] → 3-methyl-2-oxobutanoate [mitochondrion] + H2O [mitochondrion]
   Genes: ILV3 [KLMA_40259]

20. acetyl-CoA:3-methyl-2-oxobutanoate C-acetyltransferase (thioester-hydrolysing, carboxymethyl-forming);, EC 2.3.3.13
   3-methyl-2-oxobutanoate [mitochondrion] + acetyl-CoA [mitochondrion] + H2O [mitochondrion] + 2.34627 prot_W0TE03 [cytoplasm] → 2-isopropylmalate [mitochondrion] + CoA [mitochondrion] + H+ [mitochondrion]
   Genes: LEU4 [KLMA_50402]

21. 2-Isopropylmalate hydro-lyase, EC 4.2.1.33
   2-isopropylmalate [mitochondrion] + 2.25142 prot_W0TCR6 [cytoplasm] → H2O [mitochondrion] + 2-isopropylmaleic acid [mitochondrion]
   Genes: LEU1 [KLMA_50154]

22. 2-Isopropylmalate hydro-lyase (reversible), EC 4.2.1.33
   H2O [mitochondrion] + 2-isopropylmaleic acid [mitochondrion] + 0.257637 prot_W0TCR6 [cytoplasm] → 2-isopropylmalate [mitochondrion]
   Genes: LEU1 [KLMA_50154]

23. 3-Isopropylmalate hydro-lyase (reversible), EC 4.2.1.33
   H2O [mitochondrion] + 2-isopropylmaleic acid [mitochondrion] + 0.257637 prot_W0TCR6 [cytoplasm] → (2R,3S)-3-isopropylmalate [mitochondrion]
   Genes: LEU1 [KLMA_50154]

24. 3-Isopropylmalate hydro-lyase, EC 4.2.1.33
   (2R,3S)-3-isopropylmalate [mitochondrion] + 1.29421 prot_W0TCR6 [cytoplasm] → H2O [mitochondrion] + 2-isopropylmaleic acid [mitochondrion]
   Genes: LEU1 [KLMA_50154]

25. 3-Isopropylmalate:NAD+ oxidoreductase, EC 1.1.1.85
   NAD [mitochondrion] + (2R,3S)-3-isopropylmalate [mitochondrion] + 1.56617 prot_W0T818 [cytoplasm] → (2S)-2-isopropyl-3-oxosuccinate [mitochondrion] + H+ [mitochondrion] + NADH [mitochondrion]
   Genes: LEU2 [KLMA_20483]

26. (2S)-2-isopropyl-3-oxosuccinate[m]=>4-methyl-2-oxopentanoate[m]+carbon dioxide[m]
   (2S)-2-isopropyl-3-oxosuccinate [mitochondrion] + H+ [mitochondrion] + 1.82424 prot_W0T818 [cytoplasm] → 4-methyl-2-oxopentanoate [mitochondrion] + CO2 [mitochondrion]
   Genes: LEU2 [KLMA_20483]

27. 3-Isopropylmalate:NAD+ oxidoreductase (reversible), EC 1.1.1.85
   (2S)-2-isopropyl-3-oxosuccinate [mitochondrion] + H+ [mitochondrion] + NADH [mitochondrion] + 1.82424 prot_W0T818 [cytoplasm] → NAD [mitochondrion] + (2R,3S)-3-isopropylmalate [mitochondrion]
   Genes: LEU2 [KLMA_20483]

28. acetyl-CoA:3-methyl-2-oxobutanoate C-acetyltransferase (thioester-hydrolysing, carboxymethyl-forming);, EC 2.3.3.13
   3-methyl-2-oxobutanoate [mitochondrion] + acetyl-CoA [mitochondrion] + H2O [mitochondrion] + 0.596407 prot_W0TD08 [cytoplasm] → 2-isopropylmalate [mitochondrion] + CoA [mitochondrion] + H+ [mitochondrion]
   Genes: LEU4 [KLMA_60226]

29. (S)-2-Acetolactate methylmutase (reversible), EC 1.1.1.86, 5.4.99.3
   3-hydroxy-3-methyl-2-oxobutanoic acid [mitochondrion] + 10.7307 prot_W0TAV6 [cytoplasm] → (S)-2-acetolactate [mitochondrion]
   Genes: ILV5 [KLMA_30631]

30. (S)-2-Acetolactate pyruvate-lyase (carboxylating), EC 2.2.1.6
   TDP [mitochondrion] + (S)-2-acetolactate [mitochondrion] + 6.52466 prot_W0T7M0 [cytoplasm] → 2 H+ [mitochondrion] + pyruvate [mitochondrion] + 2-(alpha-hydroxyethyl)thiamine diphosphate [mitochondrion]
   Genes: ILV2 [KLMA_30105]

31. (S)-2-Acetolactate pyruvate-lyase (carboxylating) (reversible), EC 2.2.1.6
   2 H+ [mitochondrion] + pyruvate [mitochondrion] + 2-(alpha-hydroxyethyl)thiamine diphosphate [mitochondrion] + 3.30831 prot_W0T7M0 [cytoplasm] → TDP [mitochondrion] + (S)-2-acetolactate [mitochondrion]
   Genes: ILV2 [KLMA_30105]

32. (S)-2-Acetolactate pyruvate-lyase (carboxylating), EC 2.2.1.6
   TDP [mitochondrion] + (S)-2-acetolactate [mitochondrion] + 6.39454 prot_W0T8S2 [cytoplasm] → 2 H+ [mitochondrion] + pyruvate [mitochondrion] + 2-(alpha-hydroxyethyl)thiamine diphosphate [mitochondrion]
   Genes: ILV6 [KLMA_30148]

33. (S)-2-Acetolactate pyruvate-lyase (carboxylating) (reversible), EC 2.2.1.6
   2 H+ [mitochondrion] + pyruvate [mitochondrion] + 2-(alpha-hydroxyethyl)thiamine diphosphate [mitochondrion] + 3.58933 prot_W0T8S2 [cytoplasm] → TDP [mitochondrion] + (S)-2-acetolactate [mitochondrion]
   Genes: ILV6 [KLMA_30148]

34. (S)-2-Acetolactate methylmutase, EC 1.1.1.86, 5.4.99.3
   (S)-2-acetolactate [mitochondrion] + 5.12982 prot_W0TAV6 [cytoplasm] → 3-hydroxy-3-methyl-2-oxobutanoic acid [mitochondrion]
   Genes: ILV5 [KLMA_30631]

Genes: ILV6, ILV2, VAS1, LEU2, LEU4, ILS1, ISM1, CDC60, NAM2, LEU1, ILV5, ILV3